Vitamin B6 metabolism in Collinsella aerofaciens
Subsystem of 74426.49 (emmamglass/ProbioticsAndWomensHealth), a genome-scale metabolic model of Collinsella aerofaciens. It holds 12 reactions and 6 genes.
The model file names no subsystems; reactions are grouped by the subsystem or pathway that their identifiers have in BiGG, VMH, KEGG or MetaCyc, so a group may be only a fragment of its pathway.
The model names genes by KEGG entries, such as bih:BIP78_1183. These are probably homologs, not this organism's own genes.

- Pyridoxol + O2 => Pyridoxal + H2O2 in the cytosol. Pyridoxine:oxygen oxidoreductase (deaminating) (EC 1.1.3.12, 1.4.3.5), encoded by bih:BIP78_1183.
- NADP + Pyridoxol <=> NADPH + H+ + Pyridoxal in the cytosol. PYRIDOXINE-4-DEHYDROGENASE-RXN (EC 1.1.1.65), encoded by rru:Rru_A1059.
- ATP + Pyridoxal <=> ADP + Pyridoxal phosphate + H+ in the cytosol. Rxnbwi-11.D (EC 2.7.1.35), encoded by caer:CSV91_07105.
- PM + H2O + O2 => NH3 + H2O2 + Pyridoxal in the cytosol. Pyridoxamine:oxygen oxidoreductase (deaminating) (EC 1.4.3.5), encoded by bih:BIP78_1183.
- 4-(Phosphonooxy)-threonine + NAD <=> 2-Amino-3-oxo-4-phosphonooxybutyrate + NADH + H+ in the cytosol. NAD-dependent threonine 4-phosphate dehydrogenase (EC 1.1.1.262), encoded by rhj:HZY79_12550.
- H+ + 2-Amino-3-oxo-4-phosphonooxybutyrate => 3-Amino-2-oxopropyl phosphate + CO2 in the cytosol. rxn05116, encoded by rhj:HZY79_12550.
- ATP + Pyridoxol <=> ADP + H+ + Pyridoxine phosphate in the cytosol. 2.7.1.35 (Plastidal) (EC 2.7.1.-), encoded by caer:CSV91_07105.
- O2 + Pyridoxine phosphate => Pyridoxal phosphate + H2O2 in the cytosol. 1.4.3.5 (Plastidal), encoded by bih:BIP78_1183.
- ATP + PM <=> ADP + H+ + Pyridoxamine phosphate in the cytosol. 2.7.1.35 (Plastidal), encoded by caer:CSV91_07105.
- Pyridoxamine phosphate + H2O + O2 => NH3 + Pyridoxal phosphate + H2O2 in the cytosol. 1.4.3.5 (Plastidal), encoded by bih:BIP78_1183.
- 4-(Phosphonooxy)-threonine + 2-Oxoglutarate <=> 2-Oxo-3-hydroxy-4-phosphobutanoate + L-Glutamate in the cytosol. O-Phospho-4-hydroxy-L-threonine:2-oxoglutarate aminotransferase (EC 2.6.1.52), encoded by caer:CSV91_04120.
- H2O + 4-(Phosphonooxy)-threonine => 4-Hydroxy-L-threonine + Phosphate in the cytosol. O-Phospho-4-hydroxy-L-threonine phospho-lyase (adding water) (EC 4.2.3.1), encoded by caer:CSV91_05980.

Genes: bih:BIP78_1183, rru:Rru_A1059, rhj:HZY79_12550, caer:CSV91_07105, caer:CSV91_04120, caer:CSV91_05980